AGORA2 Acinetobacter pittii D499: Naphthalene degradation
Organism: Acinetobacter pittii D499
5 reactions and 6 genes.

1. salicylate,NADH:oxygen oxidoreductase (HSNOOX), EC 1.14.13.1
   4-Hydroxymethylsalicylate + 2 H+ + NADH + O2 -> 4-Hydroxymethylcatechol + CO2 + H2O + NAD+  (cytosol)
   Genes: KOO_RS0109355 or KOO_RS0101065

2. salicylate,NADH:oxygen oxidoreductase (MCREAOOX), EC 1.14.13.1
   2 H+ + m-Cresotic acid + NADH + O2 -> 4-Methylcatechol + CO2 + H2O + NAD+  (cytosol)
   Genes: KOO_RS0109355 or KOO_RS0101065

3. Spore photoproduct lyase (EC 4.1.99.-) (NP2MSUCCS)
   2-Methylnaphthalene + Fumarate -> Naphthyl-2-methyl-succinic acid  (cytosol)
   Genes: WP_005070969.1_B or WP_005070969.1_A or WP_002119278.1

4. Acetyl-CoA:acetoacetyl-CoA transferase, alpha subunit (EC 2.8.3.8) (SNCOAT), EC 2.8.3.-
   Naphthyl-2-methyl-succinic acid + Succinyl-CoA <-> Naphthyl-2-methyl-succinyl-CoA + Succinate  (cytosol)
   Genes: KOO_RS0110580 and unknown gene

5. salicylate,NADH:oxygen oxidoreductase (SNOOX), EC 1.14.13.1
   3-Methylsalicylate + 2 H+ + NADH + O2 -> 3-Methylcatechol + CO2 + H2O + NAD+  (cytosol)
   Genes: KOO_RS0101065 or KOO_RS0109355

Genes: KOO_RS0109355, KOO_RS0101065, WP_005070969.1_B, WP_005070969.1_A, WP_002119278.1, KOO_RS0110580